Glycerophospholipid metabolism in Enterococcus faecium HM1074
Subsystem of AGORA2 Enterococcus faecium HM1074, a genome-scale metabolic model of Enterococcus faecium HM1074, version 2.01. It holds 112 reactions and 19 genes.

1. 14-methyl-hexa-decanoyl-ACP[acyl-carrier-protein] transferase (AIHPDCOATA), EC 2.3.1.180
   14-methyl-hexa-decanoyl-ACP + CoA ⇌ acyl carrier protein + fa12coa,Anteiso-C17:0 CoA Anteisoheptadecanoyl-CoA  (cytosol)
   Genes: SIE_RS06240
   MetaNetX MNXR53361

2. 2-methylbutanoyl-CoA[acyl-carrier-protein] transferase (2MBCOATA), EC 2.3.1.180
   2-methylbutanoyl-CoA(4-) + acyl carrier protein ⇌ 2-methylbutanoyl-ACP,2-methylbutyryl-ACP + CoA  (cytosol)
   Genes: SIE_RS06240
   MetaNetX MNXR53357

3. 12-methyl-tetra-decanoyl-ACP[acyl-carrier-protein] transferase (AIPDCOATA), EC 2.3.1.180
   12-methyl-tetra-decanoyl-ACP + CoA ⇌ acyl carrier protein + fa4coa,Anteiso-C15:0 CoA Anteisopentadecanoyl-CoA  (cytosol)
   Genes: SIE_RS06240
   MetaNetX MNXR53360

4. 2-methylpropionyl-CoA[acyl-carrier-protein] transferase (IBCOATA), EC 2.3.1.180
   acyl carrier protein + isobutyryl-CoA(4-) ⇌ 2-methylpropionyl-ACP,isobutyryl-ACP + CoA  (cytosol)
   Genes: SIE_RS06240
   MetaNetX MNXR53359

5. 14-methyl-pentadecanoyl-ACP[acyl-carrier-protein] transferase (IHDCOATA), EC 2.3.1.180
   14-methyl-pentadecanoyl-ACP + CoA ⇌ acyl carrier protein + fa6coa,Iso-C16:0 CoA Isohexadecanoyl-CoA  (cytosol)
   Genes: SIE_RS06240
   MetaNetX MNXR53365

6. 15-methyl-hexa-decanoyl-ACP[acyl-carrier-protein] transferase (IHPDCOATA), EC 2.3.1.180
   15-methyl-hexa-decanoyl-ACP + CoA ⇌ acyl carrier protein + fa11coa, Iso-C17:0 CoA Isoheptadecanoyl-CoA  (cytosol)
   Genes: SIE_RS06240
   MetaNetX MNXR53363

7. 13-methyl-tetra-decanoyl-ACP[acyl-carrier-protein] transferase (IPDCOATA), EC 2.3.1.180
   13-methyl-tetra-decanoyl-ACP + CoA ⇌ acyl carrier protein + fa3coa,Iso-C15:0 CoA Isopentadecanoyl-CoA  (cytosol)
   Genes: SIE_RS06240
   MetaNetX MNXR53362

8. 12-methyl-tridecanoyl-ACP[acyl-carrier-protein] transferase (ITDCOATA), EC 2.3.1.180
   12-methyl-tridecanoyl-ACP + CoA ⇌ acyl carrier protein + fa1coa,Iso-C14:0 CoA Isotetradecanoyl-CoA  (cytosol)
   Genes: SIE_RS06240
   MetaNetX MNXR53364

9. 3-methylbutanoyl-CoA[acyl-carrier-protein] transferase (IVCOATA), EC 2.3.1.180
   acyl carrier protein + Isovaleryl-CoA ⇌ 3-methylbutanoyl-ACP,isovaleryl-ACP + CoA  (cytosol)
   Genes: SIE_RS06240
   MetaNetX MNXR53358

10. hexadecanoyl-ACP[acyl-carrier-protein] transferase (PMTCOATA), EC 2.3.1.180
   CoA + Palmitoyl-ACP (n-C16:0ACP) ⇌ acyl carrier protein + Palmitoyl-CoA (n-C16:0CoA)  (cytosol)
   Genes: SIE_RS06240
   MetaNetX MNXR78083

11. stearyl-ACP[acyl-carrier-protein] transferase (STCOATA), EC 2.3.1.180
   CoA + Octadecanoyl-ACP (n-C18:0ACP) ⇌ acyl carrier protein + Stearoyl-CoA (n-C18:0CoA)  (cytosol)
   Genes: SIE_RS06240
   MetaNetX MNXR53368

12. tetradecanoyl-ACP[acyl-carrier-protein] transferase (TDCOATA), EC 2.3.1.180
   CoA + Myristoyl-ACP (n-C14:0ACP) ⇌ acyl carrier protein + Tetradecanoyl-CoA (n-C14:0CoA)  (cytosol)
   Genes: SIE_RS06240
   MetaNetX MNXR53366

13. myristoyl-1-acylglycerol-3-phosphate O-acyltransferase (ACOAAGPAT140), EC 2.3.1.51
   1-tetradecanoyl-sn-glycerol 3-phosphate + Tetradecanoyl-CoA (n-C14:0CoA) → CoA + 1,2-ditetradecanoyl-sn-glycerol 3-phosphate  (cytosol)
   Genes: SIE_RS09070
   MetaNetX MNXR94333

14. CDP-diacylglycerol synthetase (n-C14:0) (DASYN140), EC 2.7.7.41
   CTP + H+ + 1,2-ditetradecanoyl-sn-glycerol 3-phosphate → CDP-1,2-ditetradecanoylglycerol + Diphosphate  (cytosol)
   Genes: SIE_RS12765
   MetaNetX MNXR82152

15. Phosphatidylglycerol synthase (n-C14:0) (PGSA140), EC 2.7.8.5
   CDP-1,2-ditetradecanoylglycerol + Glycerol 3-phosphate → CMP + H+ + Phosphatidylglycerophosphate (ditetradecanoyl, n-C14:0)  (cytosol)
   Genes: SIE_RS15260 or SIE_RS16095
   MetaNetX MNXR69693

16. stearoyl-1-acylglycerol-3-phosphate O-acyltransferase (ACOAAGPAT180), EC 2.3.1.51
   1-octadecanoyl-sn-glycerol 3-phosphate + Stearoyl-CoA (n-C18:0CoA) → CoA + 1,2-dioctadecanoyl-sn-glycerol 3-phosphate  (cytosol)
   Genes: SIE_RS09070
   MetaNetX MNXR94334

17. CDP-diacylglycerol synthetase (n-C18:0) (DASYN180), EC 2.7.7.41
   CTP + H+ + 1,2-dioctadecanoyl-sn-glycerol 3-phosphate → CDP-1,2-dioctadecanoylglycerol + Diphosphate  (cytosol)
   Genes: SIE_RS12765
   MetaNetX MNXR82154

18. Phosphatidylglycerol synthase (n-C18:0) (PGSA180), EC 2.7.8.5
   CDP-1,2-dioctadecanoylglycerol + Glycerol 3-phosphate → CMP + H+ + Phosphatidylglycerophosphate (dioctadecanoyl, n-C18:0)  (cytosol)
   Genes: SIE_RS15260 or SIE_RS16095
   MetaNetX MNXR69698

19. phosphatidylglycerol phosphate phosphatase (n-C18:0) (PGPP180), EC 3.1.3.27
   H2O + Phosphatidylglycerophosphate (dioctadecanoyl, n-C18:0) → Phosphatidylglycerol (dioctadecanoyl, n-C18:0) + phosphate  (cytosol)
   MetaNetX MNXR69686

20. stearoyl-cardiolipin synthase (CLPNS180), EC 2.7.8.-
   2 Phosphatidylglycerol (dioctadecanoyl, n-C18:0) ⇌ cardiolipin (tetraoctadecanoyl, n-C18:0) + Glycerol  (cytosol)
   Genes: SIE_RS12095 or SIE_RS13835
   MetaNetX MNXR80555

21. myristoyl-cardiolipin synthase (CLPNS140), EC 2.7.8.-
   2 Phosphatidylglycerol (ditetradecanoyl, n-C14:0) ⇌ cardiolipin (tetratetradecanoyl, n-C14:0) + Glycerol  (cytosol)
   Genes: SIE_RS13835 or SIE_RS12095
   MetaNetX MNXR94338

22. palmitoyl-cardiolipin synthase (CLPNS160), EC 2.7.8.-
   2 Phosphatidylglycerol (dihexadecanoyl, n-C16:0) ⇌ cardiolipin (tetrahexadecanoyl, n-C16:0) + Glycerol  (cytosol)
   Genes: SIE_RS12095 or SIE_RS13835
   MetaNetX MNXR80553

23. anteisopentadecanoyl-cardiolipin synthase (CLPNSAI15), EC 2.7.8.-
   2 Phosphatidylglycerol (12-methyl-tetradecanoyl, anteiso-C15) ⇌ cardiolipin (12-methyl-tetradecanoyl, anteiso-C15) + Glycerol  (cytosol)
   Genes: SIE_RS12095 or SIE_RS13835
   MetaNetX MNXR80560

24. anteisoheptadecanoyl-cardiolipin synthase (CLPNSAI17), EC 2.7.8.-
   2 Phosphatidylglycerol (14-methyl-hexadecanoyl, anteiso-C17) ⇌ cardiolipin (14-methyl-hexadecanoyl, anteiso-C17) + Glycerol  (cytosol)
   Genes: SIE_RS12095 or SIE_RS13835
   MetaNetX MNXR80557

25. isotetradecanoyl-cardiolipin synthase (CLPNSI14), EC 2.7.8.-
   2 Phosphatidylglycerol (12-methyltridecanoyl, iso-C14) ⇌ cardiolipin (12-methyl-tridecanoyl, iso-C14) + Glycerol  (cytosol)
   Genes: SIE_RS12095 or SIE_RS13835
   MetaNetX MNXR80558

26. isopentadecanoyl-cardiolipin synthase (CLPNSI15), EC 2.7.8.-
   2 Phosphatidylglycerol (13-methyltetradecanoyl, iso-C15) ⇌ cardiolipin (13-methyl-tetradecanoyl, iso-C15) + Glycerol  (cytosol)
   Genes: SIE_RS13835 or SIE_RS12095
   MetaNetX MNXR80559

27. isohexadecanoyl-cardiolipin synthase (CLPNSI16), EC 2.7.8.-
   2 Phosphatidylglycerol (14-methylpentadecanoyl, iso-C16) ⇌ cardiolipin (14-methyl-pentadecanoyl, iso-C16) + Glycerol  (cytosol)
   Genes: SIE_RS12095 or SIE_RS13835
   MetaNetX MNXR80561

28. isoheptadecanoyl-cardiolipin synthase (CLPNSI17), EC 2.7.8.-
   2 Phosphatidylglycerol (15-methyl-hexadecanoyl, iso-C17) ⇌ cardiolipin (15-methyl-hexadecanoyl, iso-C17) + Glycerol  (cytosol)
   Genes: SIE_RS13835 or SIE_RS12095
   MetaNetX MNXR80556

29. Glycerol dehydrogenase (GLYCDx), EC 1.1.1.6
   Glycerol + NAD+ → glycerone + H+ + NADH  (cytosol)
   Genes: SIE_RS17070 or SIE_RS09880
   MetaNetX MNXR69172

30. Glycerol Kinase (GLYK), EC 2.7.1.30
   ATP + Glycerol → ADP + Glycerol 3-phosphate + H+  (cytosol)
   Genes: SIE_RS15280
   Rhea 21647; KEGG R00847; MetaNetX MNXR100348

31. glycerol-3-phosphate acyltransferase (C12:0) (G3PAT120), EC 2.3.1.15
   Dodecanoyl-ACP (n-C12:0ACP) + Glycerol 3-phosphate → 1-acyl-sn-glycerol 3-phosphate(2-) + acyl carrier protein  (cytosol)
   Genes: SIE_RS11750 and SIE_RS04285
   MetaNetX MNXR55513

32. 1-tetradecanoyl-sn-glycerol 3-phosphate O-acyltransferase (n-C12:0) (AGPAT120), EC 2.3.1.51
   1-acyl-sn-glycerol 3-phosphate(2-) + Dodecanoyl-ACP (n-C12:0ACP) → acyl carrier protein + 1,2-didodecanoyl-sn-glycerol 3-phosphate  (cytosol)
   Genes: SIE_RS09070
   MetaNetX MNXR68311

33. CDP-diacylglycerol synthetase (n-C12:0) (DASYN120), EC 2.7.7.41
   CTP + H+ + 1,2-didodecanoyl-sn-glycerol 3-phosphate → CDP-1,2-didodecanoylglycerol + Diphosphate  (cytosol)
   Genes: SIE_RS12765
   MetaNetX MNXR68647

34. Phosphatidylglycerol synthase (n-C12:0) (PGSA120), EC 2.7.8.5
   CDP-1,2-didodecanoylglycerol + Glycerol 3-phosphate → CMP + H+ + Phosphatidylglycerophosphate (didodecanoyl, n-C12:0)  (cytosol)
   Genes: SIE_RS15260 or SIE_RS16095
   MetaNetX MNXR69692

35. glycerol-3-phosphate acyltransferase (C14:0) (G3PAT140), EC 2.3.1.15
   Glycerol 3-phosphate + Myristoyl-ACP (n-C14:0ACP) → 1-tetradecanoyl-sn-glycerol 3-phosphate + acyl carrier protein  (cytosol)
   Genes: SIE_RS04285 and SIE_RS11750
   MetaNetX MNXR69065

36. 1-tetradecanoyl-sn-glycerol 3-phosphate O-acyltransferase (n-C14:0) (AGPAT140), EC 2.3.1.51
   1-tetradecanoyl-sn-glycerol 3-phosphate + Myristoyl-ACP (n-C14:0ACP) → acyl carrier protein + 1,2-ditetradecanoyl-sn-glycerol 3-phosphate  (cytosol)
   Genes: SIE_RS09070
   MetaNetX MNXR81582

37. glycerol-3-phosphate acyltransferase (C14:1) (G3PAT141), EC 2.3.1.15
   Glycerol 3-phosphate + cis-tetradec-7-enoyl-[acyl-carrier protein] (n-C14:1) → 1-tetradec-7-enoyl-sn-glycerol 3-phosphate + acyl carrier protein  (cytosol)
   Genes: SIE_RS11750 and SIE_RS04285
   MetaNetX MNXR69066

38. 1-tetradec-7-enoyl-sn-glycerol 3-phosphate O-acyltransferase (n-C14:1) (AGPAT141), EC 2.3.1.51
   1-tetradec-7-enoyl-sn-glycerol 3-phosphate + cis-tetradec-7-enoyl-[acyl-carrier protein] (n-C14:1) → acyl carrier protein + 1,2-ditetradec-7-enoyl-sn-glycerol 3-phosphate  (cytosol)
   Genes: SIE_RS09070
   MetaNetX MNXR68313

39. CDP-diacylglycerol synthetase (n-C14:1) (DASYN141), EC 2.7.7.41
   CTP + H+ + 1,2-ditetradec-7-enoyl-sn-glycerol 3-phosphate → CDP-1,2-ditetradec-7-enoylglycerol + Diphosphate  (cytosol)
   Genes: SIE_RS12765
   MetaNetX MNXR68649

40. Phosphatidylglycerol synthase (n-C14:1) (PGSA141), EC 2.7.8.5
   CDP-1,2-ditetradec-7-enoylglycerol + Glycerol 3-phosphate → CMP + H+ + Phosphatidylglycerophosphate (ditetradec-7-enoyl, n-C14:1)  (cytosol)
   Genes: SIE_RS15260 or SIE_RS16095
   MetaNetX MNXR69694

41. glycerol-3-phosphate acyltransferase (C16:0) (G3PAT160), EC 2.3.1.15
   Glycerol 3-phosphate + Palmitoyl-ACP (n-C16:0ACP) → 1-hexadecanoyl-sn-glycerol 3-phosphate + acyl carrier protein  (cytosol)
   Genes: SIE_RS04285 and SIE_RS11750
   MetaNetX MNXR69067

42. palmitoyl-1-acylglycerol-3-phosphate O-acyltransferase (ACOAAGPAT160), EC 2.3.1.51
   1-hexadecanoyl-sn-glycerol 3-phosphate + Palmitoyl-CoA (n-C16:0CoA) → CoA + 1,2-dihexadecanoyl-sn-glycerol 3-phosphate  (cytosol)
   Genes: SIE_RS09070
   MetaNetX MNXR94332

43. CDP-diacylglycerol synthetase (n-C16:0) (DASYN160), EC 2.7.7.41
   CTP + H+ + 1,2-dihexadecanoyl-sn-glycerol 3-phosphate → CDP-1,2-dihexadecanoylglycerol + Diphosphate  (cytosol)
   Genes: SIE_RS12765
   MetaNetX MNXR82153

44. Phosphatidylglycerol synthase (n-C16:0) (PGSA160), EC 2.7.8.5
   CDP-1,2-dihexadecanoylglycerol + Glycerol 3-phosphate → CMP + H+ + Phosphatidylglycerophosphate (dihexadecanoyl, n-C16:0)  (cytosol)
   Genes: SIE_RS16095 or SIE_RS15260
   MetaNetX MNXR69695

45. 1-hexadecanoyl-sn-glycerol 3-phosphate O-acyltransferase (n-C16:0) (AGPAT160), EC 2.3.1.51
   1-hexadecanoyl-sn-glycerol 3-phosphate + Palmitoyl-ACP (n-C16:0ACP) → acyl carrier protein + 1,2-dihexadecanoyl-sn-glycerol 3-phosphate  (cytosol)
   Genes: SIE_RS09070
   MetaNetX MNXR81583

46. glycerol-3-phosphate acyltransferase (C16:1) (G3PAT161), EC 2.3.1.15
   Glycerol 3-phosphate + cis-hexadec-9-enoyl-[acyl-carrier protein] (n-C16:1) → 1-hexadec-9-enoyl-sn-glycerol 3-phosphate + acyl carrier protein  (cytosol)
   Genes: SIE_RS04285 and SIE_RS11750
   MetaNetX MNXR82925

47. 1-hexadec-7-enoyl-sn-glycerol 3-phosphate O-acyltransferase (n-C16:1) (AGPAT161), EC 2.3.1.51
   1-hexadec-9-enoyl-sn-glycerol 3-phosphate + cis-hexadec-9-enoyl-[acyl-carrier protein] (n-C16:1) → acyl carrier protein + 1,2-dihexadec-9-enoyl-sn-glycerol 3-phosphate  (cytosol)
   Genes: SIE_RS09070
   MetaNetX MNXR81585

48. CDP-diacylglycerol synthetase (n-C16:1) (DASYN161), EC 2.7.7.41
   CTP + H+ + 1,2-dihexadec-9-enoyl-sn-glycerol 3-phosphate → CDP-1,2-dihexadec-9-enoylglycerol + Diphosphate  (cytosol)
   Genes: SIE_RS12765
   MetaNetX MNXR68652

49. Phosphatidylglycerol synthase (n-C16:1) (PGSA161), EC 2.7.8.5
   CDP-1,2-dihexadec-9-enoylglycerol + Glycerol 3-phosphate → CMP + H+ + Phosphatidylglycerophosphate (dihexadec-9-enoyl, n-C16:1)  (cytosol)
   Genes: SIE_RS15260 or SIE_RS16095
   MetaNetX MNXR69697

50. glycerol-3-phosphate acyltransferase (C18:0) (G3PAT180), EC 2.3.1.15
   Glycerol 3-phosphate + Octadecanoyl-ACP (n-C18:0ACP) → 1-octadecanoyl-sn-glycerol 3-phosphate + acyl carrier protein  (cytosol)
   Genes: SIE_RS04285 and SIE_RS11750
   MetaNetX MNXR82926

51. 1-octadecanoyl-sn-glycerol 3-phosphate O-acyltransferase (n-C18:0) (AGPAT180), EC 2.3.1.51
   1-octadecanoyl-sn-glycerol 3-phosphate + Octadecanoyl-ACP (n-C18:0ACP) → acyl carrier protein + 1,2-dioctadecanoyl-sn-glycerol 3-phosphate  (cytosol)
   Genes: SIE_RS09070
   MetaNetX MNXR81586

52. glycerol-3-phosphate acyltransferase (C18:1) (G3PAT181), EC 2.3.1.15
   Glycerol 3-phosphate + cis-octadec-11-enoyl-[acyl-carrier protein] (n-C18:1) → 1-octadec-11-enoyl-sn-glycerol 3-phosphate + acyl carrier protein  (cytosol)
   Genes: SIE_RS11750 and SIE_RS04285
   MetaNetX MNXR82928

53. 1-octadec-7-enoyl-sn-glycerol 3-phosphate O-acyltransferase (n-C18:1) (AGPAT181), EC 2.3.1.51
   1-octadec-11-enoyl-sn-glycerol 3-phosphate + cis-octadec-11-enoyl-[acyl-carrier protein] (n-C18:1) → acyl carrier protein + 1,2-dioctadec-11-enoyl-sn-glycerol 3-phosphate  (cytosol)
   Genes: SIE_RS09070
   MetaNetX MNXR81588

54. CDP-diacylglycerol synthetase (n-C18:1) (DASYN181), EC 2.7.7.41
   CTP + H+ + 1,2-dioctadec-11-enoyl-sn-glycerol 3-phosphate → CDP-1,2-dioctadec-11-enoylglycerol + Diphosphate  (cytosol)
   Genes: SIE_RS12765
   MetaNetX MNXR68654

55. Phosphatidylglycerol synthase (n-C18:1) (PGSA181), EC 2.7.8.5
   CDP-1,2-dioctadec-11-enoylglycerol + Glycerol 3-phosphate → CMP + H+ + Phosphatidylglycerophosphate (dioctadec-11-enoyl, n-C18:1)  (cytosol)
   Genes: SIE_RS15260 or SIE_RS16095
   MetaNetX MNXR69699

56. anteisopentadecanoyl-glycerol-3-phosphate O-acyltransferase (G3PATAI15), EC 2.3.1.15
   fa4coa,Anteiso-C15:0 CoA Anteisopentadecanoyl-CoA + Glycerol 3-phosphate + H+ → 1-anteisopentadecanoyl-sn-glycerol 3-phosphate (12-methyl-tetradecanoyl, anteiso-C15) + CoA  (cytosol)
   Genes: SIE_RS04285 and SIE_RS11750
   MetaNetX MNXR28666

57. anteisopentadecanoyl-1-acylglycerol-3-phosphate O-acyltransferase (ACOAAGPATAI15), EC 2.3.1.51
   1-anteisopentadecanoyl-sn-glycerol 3-phosphate (12-methyl-tetradecanoyl, anteiso-C15) + fa4coa,Anteiso-C15:0 CoA Anteisopentadecanoyl-CoA → CoA + H+ + 1,2-dianteisopentadecanoyl-sn-glycerol 3-phosphate (12-methyl-tetradecanoyl, anteiso-C15)  (cytosol)
   Genes: SIE_RS09070
   MetaNetX MNXR28675

58. anteisopentadecanoyl-phosphatidate cytidylyltransferase (DASYNAI15), EC 2.7.7.41
   CTP + H+ + 1,2-dianteisopentadecanoyl-sn-glycerol 3-phosphate (12-methyl-tetradecanoyl, anteiso-C15) → CDP-1,2-dianteisopentadecanoylglycerol (12-methyl-tetradecanoyl, anteiso-C15) + Diphosphate  (cytosol)
   Genes: SIE_RS12765
   MetaNetX MNXR80505

59. anteisopentadecanoyl-CDPdiacylglycerolsn-glycerol-3-phosphate 3-phosphatidyltransferase (PGSAAI15), EC 2.7.8.5
   CDP-1,2-dianteisopentadecanoylglycerol (12-methyl-tetradecanoyl, anteiso-C15) + Glycerol 3-phosphate → CMP + H+ + Phosphatidylglycerophosphate (12-methyl-tetradecanoyl, anteiso-C15)  (cytosol)
   Genes: SIE_RS16095 or SIE_RS15260
   MetaNetX MNXR28720

60. anteisoheptadecanoyl-glycerol-3-phosphate O-acyltransferase (G3PATAI17), EC 2.3.1.15
   fa12coa,Anteiso-C17:0 CoA Anteisoheptadecanoyl-CoA + Glycerol 3-phosphate → 1-anteisoheptadecanoyl-sn-glycerol 3-phosphate (14-methyl-hexadecanoyl, anteiso-C17) + CoA  (cytosol)
   Genes: SIE_RS11750 and SIE_RS04285
   MetaNetX MNXR28663

61. anteisoheptadecanoyl-1-acylglycerol-3-phosphate O-acyltransferase (ACOAAGPATAI17), EC 2.3.1.51
   1-anteisoheptadecanoyl-sn-glycerol 3-phosphate (14-methyl-hexadecanoyl, anteiso-C17) + fa12coa,Anteiso-C17:0 CoA Anteisoheptadecanoyl-CoA → CoA + 1,2-dianteisoheptadecanoyl-sn-glycerol 3-phosphate (14-methyl-hexadecanoyl, anteiso-C17)  (cytosol)
   Genes: SIE_RS09070
   MetaNetX MNXR28671

62. anteisoheptadecanoyl-phosphatidate cytidylyltransferase (DASYNAI17), EC 2.7.7.41
   CTP + H+ + 1,2-dianteisoheptadecanoyl-sn-glycerol 3-phosphate (14-methyl-hexadecanoyl, anteiso-C17) → CDP-1,2-dianteisoheptadecanoylglycerol (14-methyl-hexadecanoyl, anteiso-C17) + Diphosphate  (cytosol)
   Genes: SIE_RS12765
   MetaNetX MNXR80502

63. anteisoheptadecanoyl-CDPdiacylglycerolsn-glycerol-3-phosphate 3-phosphatidyltransferase (PGSAAI17), EC 2.7.8.5
   CDP-1,2-dianteisoheptadecanoylglycerol (14-methyl-hexadecanoyl, anteiso-C17) + Glycerol 3-phosphate → CMP + H+ + Phosphatidylglycerophosphate (14-methyl-hexadecanoyl, anteiso-C17)  (cytosol)
   Genes: SIE_RS16095 or SIE_RS15260
   MetaNetX MNXR28717

64. anteisoheptadecanoyl-Phosphatidylglycerophosphate phosphohydrolase (PGPPAI17), EC 3.1.3.27
   H2O + Phosphatidylglycerophosphate (14-methyl-hexadecanoyl, anteiso-C17) → Phosphatidylglycerol (14-methyl-hexadecanoyl, anteiso-C17) + phosphate  (cytosol)
   MetaNetX MNXR28723

65. anteisoheptadecanoyl-CDPdiacylglycerol-serine O-phosphatidyltransferase (PSSAAI17), EC 2.7.8.8
   CDP-1,2-dianteisoheptadecanoylglycerol (14-methyl-hexadecanoyl, anteiso-C17) + L-serine → CMP + H+ + Phosphatidylserine (14-methyl-hexadecanoyl, anteiso-C17)  (cytosol)
   MetaNetX MNXR28684

66. anteisoheptadecanoyl-phosphatidylserine decarboxylase (PSDAI17), EC 4.1.1.65
   H+ + Phosphatidylserine (14-methyl-hexadecanoyl, anteiso-C17) → CO2 + Phosphatidylethanolamine (14-methyl-hexadecanoyl, anteiso-C17)  (cytosol)
   MetaNetX MNXR28690

67. anteisoheptadecanoyl-phosphatidic acid phosphatase (PAAI17P), EC 3.1.3.4
   H2O + 1,2-dianteisoheptadecanoyl-sn-glycerol 3-phosphate (14-methyl-hexadecanoyl, anteiso-C17) → 1,2-Dianteisoheptadecanoyl-sn-glycerol + phosphate  (cytosol)
   MetaNetX MNXR28696

68. anteisoheptadecanoyl-UDP-glucosyltransferase (monoglucosyl) (AIHDUDPMG)
   1,2-Dianteisoheptadecanoyl-sn-glycerol + UDPglucose ⇌ H+ + Monoglucosyl-1,2 dianteisoheptadecanoylglycerol + UDP  (cytosol)
   MetaNetX MNXR80529

69. anteisoheptadecanoyl-UDP-glucosyltransferase (diglucosyl) (AIHDUPDG)
   Monoglucosyl-1,2 dianteisoheptadecanoylglycerol + UDPglucose ⇌ Diglucosyl-1,2 dianteisoheptadecanoylglycerol + H+ + UDP  (cytosol)
   MetaNetX MNXR80520

70. anteisoheptadecanoyl-Diacylglycerol kinase (IAHDGK), EC 2.7.1.107
   1,2-Dianteisoheptadecanoyl-sn-glycerol + ATP → ADP + H+ + 1,2-dianteisoheptadecanoyl-sn-glycerol 3-phosphate (14-methyl-hexadecanoyl, anteiso-C17)  (cytosol)
   Genes: SIE_RS13620
   MetaNetX MNXR28711

71. isotetradecanoyl-glycerol-3-phosphate O-acyltransferase (G3PATI14), EC 2.3.1.15
   Glycerol 3-phosphate + H+ + fa1coa,Iso-C14:0 CoA Isotetradecanoyl-CoA → 1-isotetradecanoyl-sn-glycerol 3-phosphate (12-methyl-tridecanoyl, iso-C14) + CoA  (cytosol)
   Genes: SIE_RS11750 and SIE_RS04285
   MetaNetX MNXR28664

72. isotetradecanoyl-1-acylglycerol-3-phosphate O-acyltransferase (ACOAAGPATI14), EC 2.3.1.51
   1-isotetradecanoyl-sn-glycerol 3-phosphate (12-methyl-tridecanoyl, iso-C14) + fa1coa,Iso-C14:0 CoA Isotetradecanoyl-CoA → CoA + H+ + 1,2-diisotetradecanoyl-sn-glycerol 3-phosphate (12-methyl-tridecanoyl, iso-C14)  (cytosol)
   Genes: SIE_RS09070
   MetaNetX MNXR28673

73. isotetradecanoyl-phosphatidate cytidylyltransferase (DASYNI14), EC 2.7.7.41
   CTP + H+ + 1,2-diisotetradecanoyl-sn-glycerol 3-phosphate (12-methyl-tridecanoyl, iso-C14) → CDP-1,2-diisotetradecanoylglycerol (12-methyl-tridecanoyl, iso-C14) + Diphosphate  (cytosol)
   Genes: SIE_RS12765
   MetaNetX MNXR80503

74. isotetradecanoyl-CDPdiacylglycerolsn-glycerol-3-phosphate 3-phosphatidyltransferase (PGSAI14), EC 2.7.8.5
   CDP-1,2-diisotetradecanoylglycerol (12-methyl-tridecanoyl, iso-C14) + Glycerol 3-phosphate → CMP + H+ + Phosphatidylglycerophosphate (12-methyltridecanoyl, iso-C14)  (cytosol)
   Genes: SIE_RS15260 or SIE_RS16095
   MetaNetX MNXR28718

75. isopentadecanoyl-glycerol-3-phosphate O-acyltransferase (G3PATI15), EC 2.3.1.15
   Glycerol 3-phosphate + H+ + fa3coa,Iso-C15:0 CoA Isopentadecanoyl-CoA → 1-isopentadecanoyl-sn-glycerol 3-phosphate (13-methyl-tetradecanoyl, iso-C15) + CoA  (cytosol)
   Genes: SIE_RS04285 and SIE_RS11750
   MetaNetX MNXR28665

76. isopentadecanoyl-1-acylglycerol-3-phosphate O-acyltransferase (ACOAAGPATI15), EC 2.3.1.51
   1-isopentadecanoyl-sn-glycerol 3-phosphate (13-methyl-tetradecanoyl, iso-C15) + fa3coa,Iso-C15:0 CoA Isopentadecanoyl-CoA → CoA + H+ + 1,2-diisopentadecanoyl-sn-glycerol 3-phosphate (13-methyl-tetradecanoyl, iso-C15)  (cytosol)
   Genes: SIE_RS09070
   MetaNetX MNXR28674

77. isopentadecanoyl-phosphatidate cytidylyltransferase (DASYNI15), EC 2.7.7.41
   CTP + H+ + 1,2-diisopentadecanoyl-sn-glycerol 3-phosphate (13-methyl-tetradecanoyl, iso-C15) → CDP-1,2-diisopentadecanoylglycerol (13-methyl-tetradecanoyl, iso-C15) + Diphosphate  (cytosol)
   Genes: SIE_RS12765
   MetaNetX MNXR80504

78. isopentadecanoyl-CDPdiacylglycerolsn-glycerol-3-phosphate 3-phosphatidyltransferase (PGSAI15), EC 2.7.8.5
   CDP-1,2-diisopentadecanoylglycerol (13-methyl-tetradecanoyl, iso-C15) + Glycerol 3-phosphate → CMP + H+ + Phosphatidylglycerophosphate (13-methyltetradecanoyl, iso-C15)  (cytosol)
   Genes: SIE_RS16095 or SIE_RS15260
   MetaNetX MNXR28719

79. isohexadecanoyl-glycerol-3-phosphate O-acyltransferase (G3PATI16), EC 2.3.1.15
   Glycerol 3-phosphate + H+ + fa6coa,Iso-C16:0 CoA Isohexadecanoyl-CoA → 1-isohexadecanoyl-sn-glycerol 3-phosphate (14-methyl-pentadecanoyl, iso-C16) + CoA  (cytosol)
   Genes: SIE_RS11750 and SIE_RS04285
   MetaNetX MNXR28667

80. isohexadecanoyl-1-acylglycerol-3-phosphate O-acyltransferase (ACOAAGPATI16), EC 2.3.1.51
   1-isohexadecanoyl-sn-glycerol 3-phosphate (14-methyl-pentadecanoyl, iso-C16) + fa6coa,Iso-C16:0 CoA Isohexadecanoyl-CoA → CoA + H+ + 1,2-diisohexadecanoyl-sn-glycerol 3-phosphate (14-methyl-pentadecanoyl, iso-C16)  (cytosol)
   Genes: SIE_RS09070
   MetaNetX MNXR28676

81. isohexadecanoyl-phosphatidate cytidylyltransferase (DASYNI16), EC 2.7.7.41
   CTP + H+ + 1,2-diisohexadecanoyl-sn-glycerol 3-phosphate (14-methyl-pentadecanoyl, iso-C16) → CDP-1,2-diisohexadecanoylglycerol (14-methyl-pentadecanoyl, iso-C16) + Diphosphate  (cytosol)
   Genes: SIE_RS12765
   MetaNetX MNXR80506

82. isohexadecanoyl-CDPdiacylglycerolsn-glycerol-3-phosphate 3-phosphatidyltransferase (PGSAI16), EC 2.7.8.5
   CDP-1,2-diisohexadecanoylglycerol (14-methyl-pentadecanoyl, iso-C16) + Glycerol 3-phosphate → CMP + H+ + Phosphatidylglycerophosphate (14-methylpentadecanoyl, iso-C16)  (cytosol)
   Genes: SIE_RS15260 or SIE_RS16095
   MetaNetX MNXR28721

83. isoheptadecanoyl-glycerol-3-phosphate O-acyltransferase (G3PATI17), EC 2.3.1.15
   Glycerol 3-phosphate + fa11coa, Iso-C17:0 CoA Isoheptadecanoyl-CoA → 1-isoheptadecanoyl-sn-glycerol 3-phosphate (15-methyl-hexadecanoyl, iso-C17) + CoA  (cytosol)
   Genes: SIE_RS04285 and SIE_RS11750
   MetaNetX MNXR28662

84. isoheptadecanoyl-1-acylglycerol-3-phosphate O-acyltransferase (ACOAAGPATI17), EC 2.3.1.51
   1-isoheptadecanoyl-sn-glycerol 3-phosphate (15-methyl-hexadecanoyl, iso-C17) + fa11coa, Iso-C17:0 CoA Isoheptadecanoyl-CoA → CoA + 1,2-diisoheptadecanoyl-sn-glycerol 3-phosphate (15-methyl-hexadecanoyl, iso-C17)  (cytosol)
   Genes: SIE_RS09070
   MetaNetX MNXR28672

85. isoheptadecanoyl-phosphatidate cytidylyltransferase (DASYNI17), EC 2.7.7.41
   CTP + H+ + 1,2-diisoheptadecanoyl-sn-glycerol 3-phosphate (15-methyl-hexadecanoyl, iso-C17) → CDP-1,2-diisoheptadecanoylglycerol (15-methyl-hexadecanoyl, iso-C17) + Diphosphate  (cytosol)
   Genes: SIE_RS12765
   MetaNetX MNXR80501

86. isoheptadecanoyl-CDPdiacylglycerolsn-glycerol-3-phosphate 3-phosphatidyltransferase (PGSAI17), EC 2.7.8.5
   CDP-1,2-diisoheptadecanoylglycerol (15-methyl-hexadecanoyl, iso-C17) + Glycerol 3-phosphate → CMP + H+ + Phosphatidylglycerophosphate (15-methyl-hexadecanoyl, iso-C17)  (cytosol)
   Genes: SIE_RS16095 or SIE_RS15260
   MetaNetX MNXR28716

87. isoheptadecanoyl-Phosphatidylglycerophosphate phosphohydrolase (PGPPI17), EC 3.1.3.27
   H2O + Phosphatidylglycerophosphate (15-methyl-hexadecanoyl, iso-C17) → Phosphatidylglycerol (15-methyl-hexadecanoyl, iso-C17) + phosphate  (cytosol)
   MetaNetX MNXR28722

88. isoheptadecanoyl-CDPdiacylglycerol-serine O-phosphatidyltransferase (PSSAI17), EC 2.7.8.8
   CDP-1,2-diisoheptadecanoylglycerol (15-methyl-hexadecanoyl, iso-C17) + L-serine → CMP + H+ + Phosphatidylserine (15-methyl-hexadecanoyl, iso-C17)  (cytosol)
   MetaNetX MNXR28683

89. isoheptadecanoyl-phosphatidylserine decarboxylase (PSDI17), EC 4.1.1.65
   H+ + Phosphatidylserine (15-methyl-hexadecanoyl, iso-C17) → CO2 + Phosphatidylethanolamine (15-methyl-hexadecanoyl, iso-C17)  (cytosol)
   MetaNetX MNXR28689

90. isoheptadecanoyl-phosphatidic acid phosphatase (PAI17P), EC 3.1.3.4
   H2O + 1,2-diisoheptadecanoyl-sn-glycerol 3-phosphate (15-methyl-hexadecanoyl, iso-C17) → 1,2-Diisoheptadecanoyl-sn-glycerol + phosphate  (cytosol)
   MetaNetX MNXR28695

91. isoheptadecanoyl-Diacylglycerol kinase (IHDGK), EC 2.7.1.107
   1,2-Diisoheptadecanoyl-sn-glycerol + ATP → ADP + H+ + 1,2-diisoheptadecanoyl-sn-glycerol 3-phosphate (15-methyl-hexadecanoyl, iso-C17)  (cytosol)
   Genes: SIE_RS13620
   MetaNetX MNXR28710

92. glycerol-3-phosphate cytidylyltransferase (G3PCT), EC 2.7.7.39
   CTP + Glycerol 3-phosphate + H+ → CDPglycerol + Diphosphate  (cytosol)
   MetaNetX MNXR99874

93. Glycerol-3-Phosphate Dehydrogenase (NAD) (G3PD1), EC 1.1.1.94
   Glycerol 3-phosphate + NAD+ ⇌ Dihydroxyacetone phosphate + H+ + NADH  (cytosol)
   Genes: SIE_RS10035 or SIE_RS13765
   MetaNetX MNXR2438

94. glycerol-3-phosphate dehydrogenase (NADP) (G3PD2), EC 1.1.1.94
   Glycerol 3-phosphate + NADP+ → Dihydroxyacetone phosphate + H+ + NADPH  (cytosol)
   Genes: SIE_RS13765 or SIE_RS10035
   Rhea 11099; KEGG R00844; MetaNetX MNXR99877

95. glycerol 3 phosphate oxidase (G3PO), EC 1.1.3.21
   Glycerol 3-phosphate + O2 → Dihydroxyacetone phosphate + Hydrogen peroxide  (cytosol)
   Genes: SIE_RS15275
   MetaNetX MNXR14674

96. Phosphatidylserine syntase (n-C18:0) (PSSA180), EC 2.7.8.8
   CDP-1,2-dioctadecanoylglycerol + L-serine → CMP + H+ + phosphatidylserine (dioctadecanoyl, n-C18:0)  (cytosol)
   MetaNetX MNXR69817

97. Phosphatidylserine decarboxylase (n-C18:0) (PSD180), EC 4.1.1.65
   H+ + phosphatidylserine (dioctadecanoyl, n-C18:0) → CO2 + phosphatidylethanolamine (dioctadecanoyl, n-C18:0)  (cytosol)
   MetaNetX MNXR69806

98. apolipoprotein N acyl transferase (APAT), EC 2.3.1.-
   Acetyl-CoA + H2O + 2,3,4,5-Tetrahydrodipicolinate ⇌ N Acetyl L 2 amino 6 oxopimelate + CoA  (cytosol)
   Genes: 1157448.3.2147.peg
   MetaNetX MNXR7835

99. diacylglycerol kinase (n-C12:0) (DAGK120), EC 2.7.1.107
   1,2-Diacyl-sn-glycerol (didodecanoyl, n-C12:0) + ATP → ADP + H+ + 1,2-didodecanoyl-sn-glycerol 3-phosphate  (cytosol)
   Genes: SIE_RS13620
   MetaNetX MNXR94179

100. diacylglycerol kinase (n-C14:0) (DAGK140), EC 2.7.1.107
   1,2-Diacyl-sn-glycerol (ditetradecanoyl, n-C14:0) + ATP → ADP + H+ + 1,2-ditetradecanoyl-sn-glycerol 3-phosphate  (cytosol)
   Genes: SIE_RS13620
   MetaNetX MNXR94180

101. diacylglycerol kinase (n-C14:1) (DAGK141), EC 2.7.1.107
   1,2-Diacyl-sn-glycerol (ditetradec-7-enoyl, n-C14:1) + ATP → ADP + H+ + 1,2-ditetradec-7-enoyl-sn-glycerol 3-phosphate  (cytosol)
   Genes: SIE_RS13620
   MetaNetX MNXR94181

102. diacylglycerol kinase (n-C16:0) (DAGK160), EC 2.7.1.107
   1,2-Diacyl-sn-glycerol (dihexadecanoyl, n-C16:0) + ATP → ADP + H+ + 1,2-dihexadecanoyl-sn-glycerol 3-phosphate  (cytosol)
   Genes: SIE_RS13620
   MetaNetX MNXR82117

103. diacylglycerol kinase (n-C16:1) (DAGK161), EC 2.7.1.107
   1,2-Diacyl-sn-glycerol (dihexadec-9-enoyl, n-C16:1) + ATP → ADP + H+ + 1,2-dihexadec-9-enoyl-sn-glycerol 3-phosphate  (cytosol)
   Genes: SIE_RS13620
   MetaNetX MNXR94182

104. diacylglycerol kinase (n-C18:0) (DAGK180), EC 2.7.1.107
   1,2-Diacyl-sn-glycerol (dioctadecanoyl, n-C18:0) + ATP → ADP + H+ + 1,2-dioctadecanoyl-sn-glycerol 3-phosphate  (cytosol)
   Genes: SIE_RS13620
   MetaNetX MNXR94183

105. diacylglycerol kinase (n-C18:1) (DAGK181), EC 2.7.1.107
   1,2-Diacyl-sn-glycerol (dioctadec-11-enoyl, n-C18:1) + ATP → ADP + H+ + 1,2-dioctadec-11-enoyl-sn-glycerol 3-phosphate  (cytosol)
   Genes: SIE_RS13620
   MetaNetX MNXR94184

106. Glycerophosphodiester Phosphodiesterase (Glycerophosphocholine) (GPDDA1), EC 3.1.4.2, 3.1.4.46
   sn-Glycero-3-phosphocholine + H2O → Choline + Glycerol 3-phosphate + H+  (cytosol)
   Genes: SIE_RS13095 or SIE_RS07150
   Rhea 16064; KEGG R01030; MetaNetX MNXR100410

107. Glycerophosphodiester phosphodiesterase (Glycerophosphoethanolamine) (GPDDA2), EC 3.1.4.46
   sn-Glycero-3-phosphoethanolamine + H2O → Ethanolamine + Glycerol 3-phosphate + H+  (cytosol)
   Genes: SIE_RS07150 or SIE_RS13095
   MetaNetX MNXR2803

108. Glycerophosphodiester phosphodiesterase (Glycerophosphoglycerol) (GPDDA4), EC 3.1.4.46
   Glycerophosphoglycerol + H2O → Glycerol 3-phosphate + Glycerol + H+  (cytosol)
   Genes: SIE_RS13095 or SIE_RS07150
   MetaNetX MNXR69183

109. anteisopentadecanoyl-Diacylglycerol kinase (IAPDGK), EC 2.7.1.107
   1,2-Dianteisopentadecanoyl-sn-glycerol + ATP → ADP + H+ + 1,2-dianteisopentadecanoyl-sn-glycerol 3-phosphate (12-methyl-tetradecanoyl, anteiso-C15)  (cytosol)
   Genes: SIE_RS13620
   MetaNetX MNXR28714

110. isohexadecanoyl-Diacylglycerol kinase (IHXDGK), EC 2.7.1.107
   1,2-Diisohexadecanoyl-sn-glycerol + ATP → ADP + H+ + 1,2-diisohexadecanoyl-sn-glycerol 3-phosphate (14-methyl-pentadecanoyl, iso-C16)  (cytosol)
   Genes: SIE_RS13620
   MetaNetX MNXR28715

111. isopentadecanoyl-Diacylglycerol kinase (IPDGK), EC 2.7.1.107
   1,2-Diisopentadecanoyl-sn-glycerol + ATP → ADP + H+ + 1,2-diisopentadecanoyl-sn-glycerol 3-phosphate (13-methyl-tetradecanoyl, iso-C15)  (cytosol)
   Genes: SIE_RS13620
   MetaNetX MNXR28713

112. isotetradecanoyl-Diacylglycerol kinase (ITDGK), EC 2.7.1.107
   1,2-Diisotetradecanoyl-sn-glycerol + ATP → ADP + H+ + 1,2-diisotetradecanoyl-sn-glycerol 3-phosphate (12-methyl-tridecanoyl, iso-C14)  (cytosol)
   Genes: SIE_RS13620
   MetaNetX MNXR28712